De Novo Triacylglycerol Biosynthesis TG(i-24:0/22:0/12:0) (SMP0042770, PW043674)

Organism: Homo sapiens
Category: Metabolic

Description:
A triglyceride (TG, triacylglycerol, TAG, or triacylglyceride) is an ester derived from glycerol and three fatty acids. Triglycerides are the main constituents of body fat in humans and other animals, as well as vegetable fat. They are also present in the blood to enable the bidirectional transference of adipose fat and blood glucose from the liver, and are a major component of human skin oils. (Wikipedia) De novo biosynthesis of triglycerides is also known as the phosphatidic acid pathway, and it is mainly associated with the liver and adipose tissue. All membrane-localized enzymes are coloured dark green in the image. First, dihydroxyacetone phosphate (or glycerone phosphate) from glycolysis is used by the cytosolic enzyme glycerol-3-phosphate dehydrogenase [NAD(+)] to synthesize sn-glycerol 3-phosphate. Second, the mitochondrial outer membrane enzyme glycerol-3-phosphate acyltransferase esterifies an acyl-group to the sn-1 position of sn-glycerol 3-phosphate to form 1-acyl-sn-glycerol 3-phosphate (lysophosphatidic acid or LPA). The next three steps are localized to the endoplasmic reticulum membrane. The enzyme 1-acyl-sn-glycerol-3-phosphate acyltransferase converts LPA into phosphatidic acid (1,2-diacyl-sn-glycerol 3-phosphate) by esterifying an acyl-group to the sn-2 position of the glycerol backbone. Next, magnesium-dependent phosphatidate phosphatase catalyzes the conversion of phosphatidic acid into diacylglycerol. Last, the enzyme diacylglycerol O-acyltransferase synthesizes triacylglycerol from diacylglycerol and a fatty acyl-CoA.

Proteins:
Glycerol-3-phosphate acyltransferase 1, mitochondrial (GPAM, Q9HCL2); Glycerol-3-phosphate dehydrogenase [NAD(+)], cytoplasmic (GPD1, P21695); 1-acyl-sn-glycerol-3-phosphate acyltransferase alpha (AGPAT1, Q99943); Diacylglycerol O-acyltransferase 1 (DGAT1, O75907); Phosphatidate phosphatase LPIN1 (LPIN1, Q14693)

Metabolites:
Coenzyme A; DG(i-24:0/22:0/0:0); Dihydroxyacetone phosphate; Docosanoyl-CoA; Glycerol 3-phosphate; Hydrogen Ion; Isotetracosanoyl-CoA; LPA(i-24:0/0:0); Lauroyl-CoA; NAD; NADH; PA(i-24:0/22:0); Phosphate; TG(i-24:0/22:0/12:0); Water

Reactions and transport:
1. NADH + Dihydroxyacetone phosphate + Hydrogen Ion => NAD + Glycerol 3-phosphate; catalyst: Glycerol-3-phosphate dehydrogenase [NAD(+)], cytoplasmic (GPD1)
2. Isotetracosanoyl-CoA + Glycerol 3-phosphate => Coenzyme A + LPA(i-24:0/0:0); catalyst: Glycerol-3-phosphate acyltransferase 1, mitochondrial (GPAM)
3. LPA(i-24:0/0:0) + Docosanoyl-CoA => Coenzyme A + PA(i-24:0/22:0); catalyst: 1-acyl-sn-glycerol-3-phosphate acyltransferase alpha (AGPAT1)
4. Water + PA(i-24:0/22:0) => DG(i-24:0/22:0/0:0) + Phosphate; catalyst: Phosphatidate phosphatase LPIN1 (LPIN1)
5. DG(i-24:0/22:0/0:0) + Lauroyl-CoA => Coenzyme A + TG(i-24:0/22:0/12:0); catalyst: Diacylglycerol O-acyltransferase 1 (DGAT1)

Linked pathways:
Glycolysis via Dihydroxyacetone phosphate

References:
PMID 18238778, PMID 21873652, PMID 16214399, PMID 8944226, PMID 24549054, PMID 7772607, PMID 14702039, PMID 17974005